1683.0 (lanl/friendlyNets): Starch and sucrose metabolism
Organism: Bifidobacterium angulatum
10 reactions and 10 genes.
The model file names no subsystems; reactions are grouped by the subsystem or pathway that their identifiers have in BiGG, VMH, KEGG or MetaCyc, so a group may be only a fragment of its pathway.

1. Maltodextrin glucosidase (maltotriose), EC 2.4.1.8, 3.2.1.20
   H2O + Amylotriose <=> D-Glucose + Maltose  (cytosol)
   Genes: AMK58239.1

2. Amylomaltase (maltotetraose), EC 2.4.1.25, 2.4.1.8, 3.2.1.20
   Maltose + Maltotetraose <=> D-Glucose + Maltopentaose  (cytosol)
   Genes: AMK57405.1 or AMK57184.1

3. Maltose:phosphate 1-beta-D-glucosyltransferase, EC 2.4.1.8
   Phosphate + Maltose <=> beta-D-Glucose 1-phosphate + D-Glucose  (cytosol)
   Genes: AMK57327.1

4. Amylomaltase (maltopentaose), EC 2.4.1.25, 2.4.1.8, 3.2.1.20
   Maltose + Maltopentaose <=> Maltohexaose + D-Glucose  (cytosol)
   Genes: AMK57405.1 or AMK57184.1

5. Amylomaltase (maltotriose), EC 2.4.1.25, 2.4.1.8, 3.2.1.20
   Maltose + Amylotriose <=> D-Glucose + Maltotetraose  (cytosol)
   Genes: AMK57405.1 or AMK57184.1

6. maltose glucohydrolase, EC 3.2.1.20
   H2O + Maltose => 2 D-Glucose  (cytosol)
   Genes: AMK58239.1 or AMK57060.1

7. Maltose alpha-D-glucosylmutase, EC 5.4.99.16
   Maltose <=> TRHL  (cytosol)
   Genes: AMK57803.1

8. cellobiose glucohydrolase, EC 3.2.1.21, 3.2.1.74
   CELB + H2O => 2 D-Glucose  (cytosol)
   Genes: AMK57045.1 or AMK57051.1

9. sucrose:phosphate alpha-D-glucosyltransferase, EC 2.4.1.7
   Phosphate + Sucrose <=> D-Fructose + Glucose-1-phosphate  (cytosol)
   Genes: AMK57427.1

10. ATP:alpha-D-glucose-1-phosphate adenylyltransferase, EC 2.7.7.27
   ATP + Glucose-1-phosphate => ADPglucose + PPi  (cytosol)
   Genes: AMK58157.1

Genes: AMK58239.1, AMK57060.1, AMK57405.1, AMK57184.1, AMK57803.1, AMK58157.1, AMK57327.1, AMK57045.1, AMK57051.1, AMK57427.1